ethylene glycol degradation in an organism or community that the file does not name
Subsystem of filtered-Reactions.tbl (DriesClose/Validation-PaRMMoSaHN), a genome-scale metabolic model of an organism or community that the file does not name. It holds 6 reactions and 6 genes.

reaction | equation | compartment | EC | gene rule | PMID
1,2-Ethanediol:NAD+ oxidoreductase | NAD + 1,2-Ethanediol <=> H+ + NADH + Glycolaldehyde | cytosol | 1.1.1.77 | BPNJPA_00800 or BPNJPA_07535 or BPNJPA_09015 | -
glycolaldehyde:NAD+ oxidoreductase | H2O + NAD + Glycolaldehyde <=> 2 H+ + NADH + Glycolate | cytosol | 1.2.1.21 | BPNJPA_01710 or BPNJPA_01715 or BPNJPA_14555 | -
Propane-1,2-diol:NAD+ oxidoreductase | NAD + 1,2-Propanediol <=> H+ + NADH + L-Lactaldehyde | cytosol | 1.1.1.77 | BPNJPA_00800 or BPNJPA_07535 or BPNJPA_09015 | -
(S)-lactaldehyde:NAD+ oxidoreductase | H2O + NAD + L-Lactaldehyde => 2 H+ + NADH + L-Lactate | cytosol | 1.2.1.21 | BPNJPA_01710 or BPNJPA_01715 or BPNJPA_14555 | -
(S)-Propane-1,2-diol:NAD+ oxidoreductase | NAD + (2S)-propane-1,2-diol <=> H+ + NADH + L-Lactaldehyde | cytosol | 1.1.1.77 | BPNJPA_00800 or BPNJPA_07535 or BPNJPA_09015 | -
(R)-Propane-1,2-diol:NAD+ oxidoreductase | NAD + (R)-1,2-Propanediol <=> H+ + NADH + D-Lactaldehyde | cytosol | 1.1.1.77 | BPNJPA_00800 or BPNJPA_07535 or BPNJPA_09015 | -